# Cardiolipin Biosynthesis CL(22:6(4Z,7Z,10Z,13Z,16Z,19Z)/22:5(4Z,7Z,10Z,13Z,16Z)/18:1(9Z)/16:1(9Z)) (SMP0341223)

Organism: Mus musculus
Category: Metabolite Pathway / Metabolic

## Description
Cardiolipin (CL) is an important component of the inner mitochondrial membrane where it constitutes about 20% of the total lipid composition. It is essential for the optimal function of numerous enzymes that are involved in mitochondrial energy metabolism (Wikipedia). Cardiolipin biosynthesis occurs mainly in the mitochondria, but there also exists an alternative synthesis route for CDP-diacylglycerol that takes place in the endoplasmic reticulum. This second route may supplement this pathway. All membrane-localized enzymes are coloured dark green in the image. First, dihydroxyacetone phosphate (or glycerone phosphate) from glycolysis is used by the cytosolic enzyme glycerol-3-phosphate dehydrogenase [NAD(+)] to synthesize sn-glycerol 3-phosphate. Second, the mitochondrial outer membrane enzyme glycerol-3-phosphate acyltransferase esterifies an acyl-group to the sn-1 position of sn-glycerol 3-phosphate to form 1-acyl-sn-glycerol 3-phosphate (lysophosphatidic acid or LPA). Third, the enzyme 1-acyl-sn-glycerol-3-phosphate acyltransferase converts LPA into phosphatidic acid (PA or 1,2-diacyl-sn-glycerol 3-phosphate) by esterifying an acyl-group to the sn-2 position of the glycerol backbone. PA is then transferred to the inner mitochondrial membrane to continue cardiolipin synthesis. Fourth, magnesium-dependent phosphatidate cytidylyltransferase catalyzes the conversion of PA into CDP-diacylglycerol. Fifth, CDP-diacylglycerol--glycerol-3-phosphate 3-phosphatidyltransferase synthesizes phosphatidylglycerophosphate (PGP). Sixth, phosphatidylglycerophosphatase and protein-tyrosine phosphatase dephosphorylates PGP to form phosphatidylglycerol (PG). Last, cardiolipin synthase catalyzes the synthesis of cardiolipin by transferring a phosphatidyl group from a second CDP-diacylglycerol to PG. It requires a divalent metal cation cofactor.

## References
PMID 3027100, PMID 3755721, PMID 3015943, PMID 1721057, PMID 16682971, PMID 16141072